SRR9205720.asm1 (Gibbons-Lab/2021_microbiome_course_data): Inositol phosphate metabolism
Organism: an organism or community that the file does not name
3 reactions and 3 genes.
The model file names no subsystems; reactions are grouped by the subsystem or pathway that their identifiers have in BiGG, VMH, KEGG or MetaCyc, so a group may be only a fragment of its pathway.

reaction | equation | compartment | EC | gene rule | PMID
MI1PS: Myo Inositol 1 phosphate synthase | D-Glucose 6-phosphate → 1D-myo-Inositol 1-phosphate | cytosol | 5.5.1.4 | k141_101_13 or k141_92_21 | -
MI3PS: 1D-myo-inositol-3-phosphate lyase (isomerizing) | D-Glucose 6-phosphate ⇌ 1D-myo-Inositol 3-phosphate | cytosol | 5.5.1.4 | k141_92_21 | -
MI3PP: 1D-myo-Inositol 3-phosphate phosphohydrolase | H2O + 1D-myo-Inositol 3-phosphate → Myo-Inositol + Phosphate | cytosol | 3.1.3.25 | k141_4_333 | -

Genes: k141_101_13, k141_92_21, k141_4_333